Cardiolipin Biosynthesis CL(a-13:0/i-16:0/i-21:0/i-22:0)[rac] (PW601393)

Organism: Bos taurus
Category: Metabolic
Propagated by homology from PW456076

Summary:
Cardiolipin (CL) is an important component of the inner mitochondrial membrane where it constitutes about 20% of the total lipid composition. It is essential for the optimal function of numerous enzymes that are involved in mitochondrial energy metabolism (Wikipedia). Cardiolipin biosynthesis occurs mainly in the mitochondria, but there also exists an alternative synthesis route for CDP-diacylglycerol that takes place in the endoplasmic reticulum. This second route may supplement this pathway. All membrane-localized enzymes are coloured dark green in the image. First, dihydroxyacetone phosphate (or glycerone phosphate) from glycolysis is used by the cytosolic enzyme glycerol-3-phosphate dehydrogenase [NAD(+)] to synthesize sn-glycerol 3-phosphate. Second, the mitochondrial outer membrane enzyme glycerol-3-phosphate acyltransferase esterifies an acyl-group to the sn-1 position of sn-glycerol 3-phosphate to form 1-acyl-sn-glycerol 3-phosphate (lysophosphatidic acid or LPA). Third, the enzyme 1-acyl-sn-glycerol-3-phosphate acyltransferase converts LPA into phosphatidic acid (PA or 1,2-diacyl-sn-glycerol 3-phosphate) by esterifying an acyl-group to the sn-2 position of the glycerol backbone. PA is then transferred to the inner mitochondrial membrane to continue cardiolipin synthesis. Fourth, magnesium-dependent phosphatidate cytidylyltransferase catalyzes the conversion of PA into CDP-diacylglycerol. Fifth, CDP-diacylglycerol--glycerol-3-phosphate 3-phosphatidyltransferase synthesizes phosphatidylglycerophosphate (PGP). Sixth, phosphatidylglycerophosphatase and protein-tyrosine phosphatase dephosphorylates PGP to form phosphatidylglycerol (PG). Last, cardiolipin synthase catalyzes the synthesis of cardiolipin by transferring a phosphatidyl group from a second CDP-diacylglycerol to PG. It requires a divalent metal cation cofactor.

Reactions among these elements:
1. Dihydroxyacetone phosphate + NADH => Glycerol 3-phosphate + NAD; catalysed by Glycerol-3-phosphate dehydrogenase [NAD(+)], cytoplasmic (GPD1)
2. Anteisotridecanoyl-CoA + Glycerol 3-phosphate => Coenzyme A + LysoPA(a-13:0/0:0); catalysed by Glycerol-3-phosphate acyltransferase
3. LysoPA(a-13:0/0:0) + Isohexadecanoyl-CoA => PA(a-13:0/i-16:0) + Coenzyme A; catalysed by 1-Acyl-sn-glycerol-3-phosphate acyltransferase epsilon
4. Cytidine triphosphate + PA(a-13:0/i-16:0) => Pyrophosphate + CDP-DG(a-13:0/i-16:0); catalysed by Phosphatidate cytidylyltransferase 2
5. CDP-DG(a-13:0/i-16:0) + Glycerol 3-phosphate => PGP(a-13:0/i-16:0) + Cytidine monophosphate; catalysed by CDP-diacylglycerol--glycerol-3-phosphate 3-phosphatidyltransferase, mitochondrial

Proteins:
Glycerol-3-phosphate dehydrogenase [NAD(+)], cytoplasmic (GPD1, Q5EA88); Glycerol-3-phosphate dehydrogenase [NAD(+)], cytoplasmic (GPD1, Q2HJE6); Phosphatidate cytidylyltransferase 2 (CDS2, A0JNC1); CDP-diacylglycerol--glycerol-3-phosphate 3-phosphatidyltransferase, mitochondrial (PGS1, Q2KJ28); Glycerol-3-phosphate acyltransferase; 1-Acyl-sn-glycerol-3-phosphate acyltransferase epsilon; Phosphatidylglycerophosphatase and protein-tyrosine phosphatase 1; Cardiolipin synthase

Genes in the diagram:
GPAM, AGPAT4, PTPMT1, CRLS1

Metabolites:
Anteisotridecanoyl-CoA; CDP-DG(a-13:0/i-16:0); CDP-DG(i-21:0/i-22:0); Coenzyme A; Cytidine monophosphate; Cytidine triphosphate; Dihydroxyacetone phosphate; Glycerol 3-phosphate; Hydrogen Ion; Isohexadecanoyl-CoA; LysoPA(a-13:0/0:0); NAD; NADH; PA(a-13:0/i-16:0); PG(16:0/16:0); PGP(a-13:0/i-16:0); Phosphate; Pyrophosphate; Water